Cardiolipin Biosynthesis CL(18:3(9Z,12Z,15Z)/20:1(11Z)/20:4(5Z,8Z,11Z,14Z)/20:4(5Z,8Z,11Z,14Z)) (SMP0099889, PW100912)

Organism: Drosophila melanogaster
Category: Metabolite Pathway / Metabolic

Summary
Cardiolipin (CL) is an important component of the inner mitochondrial membrane where it constitutes about 20% of the total lipid composition. It is essential for the optimal function of numerous enzymes that are involved in mitochondrial energy metabolism (Wikipedia). Cardiolipin biosynthesis occurs mainly in the mitochondria, but there also exists an alternative synthesis route for CDP-diacylglycerol that takes place in the endoplasmic reticulum. This second route may supplement this pathway. All membrane-localized enzymes are coloured dark green in the image. First, dihydroxyacetone phosphate (or glycerone phosphate) from glycolysis is used by the cytosolic enzyme glycerol-3-phosphate dehydrogenase [NAD(+)] to synthesize sn-glycerol 3-phosphate. Second, the mitochondrial outer membrane enzyme glycerol-3-phosphate acyltransferase esterifies an acyl-group to the sn-1 position of sn-glycerol 3-phosphate to form 1-acyl-sn-glycerol 3-phosphate (lysophosphatidic acid or LPA). Third, the enzyme 1-acyl-sn-glycerol-3-phosphate acyltransferase converts LPA into phosphatidic acid (PA or 1,2-diacyl-sn-glycerol 3-phosphate) by esterifying an acyl-group to the sn-2 position of the glycerol backbone. PA is then transferred to the inner mitochondrial membrane to continue cardiolipin synthesis. Fourth, magnesium-dependent phosphatidate cytidylyltransferase catalyzes the conversion of PA into CDP-diacylglycerol. Fifth, CDP-diacylglycerol--glycerol-3-phosphate 3-phosphatidyltransferase synthesizes phosphatidylglycerophosphate (PGP). Sixth, phosphatidylglycerophosphatase and protein-tyrosine phosphatase dephosphorylates PGP to form phosphatidylglycerol (PG). Last, cardiolipin synthase catalyzes the synthesis of cardiolipin by transferring a phosphatidyl group from a second CDP-diacylglycerol to PG. It requires a divalent metal cation cofactor.

Proteins
Phosphatidate cytidylyltransferase (CdsA-RA, B6IDT4); BcDNA.GH07066 (mino, Q9Y137); 1-acyl-sn-glycerol-3-phosphate acyltransferase (Agpat1, Q9VYJ4); Glycerol-3-phosphate dehydrogenase [NAD(+)], cytoplasmic (Gpdh, Q9VML0); CDP-diacylglycerol--glycerol-3-phosphate 3-phosphatidyltransferase (PL D, Q9VE36); Phosphatidylglycerophosphatase and protein-tyrosine phosphatase 1 (PTPMT1, Q9VCI6); Probable cardiolipin synthase (CMP-forming) (CLS, Q9VBN4)

Metabolites
CDP-DG(18:3(9Z,12Z,15Z)/20:1(11Z)); CDP-DG(20:4(5Z,8Z,11Z,14Z)/20:4(5Z,8Z,11Z,14Z)); CL(18:3(9Z,12Z,15Z)/20:1(11Z)/20:4(5Z,8Z,11Z,14Z)/20:4(5Z,8Z,11Z,14Z)); Coenzyme A; Cytidine monophosphate; Cytidine triphosphate; Dihydroxyacetone phosphate; Glycerol 3-phosphate; Gondoyl-CoA; Hydrogen Ion; LPA(18:3(9Z,12Z,15Z)/0:0); NAD; NADH; PA(18:3(9Z,12Z,15Z)/20:1(11Z)); PG(18:3(9Z,12Z,15Z)/20:1(11Z)); PGP(18:3(9Z,12Z,15Z)/20:1(11Z)); Phosphate; Pyrophosphate; Water; alpha-Linolenoyl-CoA

Reactions
1. NADH + Dihydroxyacetone phosphate + Hydrogen Ion => NAD + Glycerol 3-phosphate; catalysed by Glycerol-3-phosphate dehydrogenase [NAD(+)], cytoplasmic (Gpdh)
2. alpha-Linolenoyl-CoA + Glycerol 3-phosphate => Coenzyme A + LPA(18:3(9Z,12Z,15Z)/0:0); catalysed by BcDNA.GH07066 (mino)
3. Gondoyl-CoA + LPA(18:3(9Z,12Z,15Z)/0:0) => Coenzyme A + PA(18:3(9Z,12Z,15Z)/20:1(11Z)); catalysed by 1-acyl-sn-glycerol-3-phosphate acyltransferase (Agpat1)
4. Transport: PA(18:3(9Z,12Z,15Z)/20:1(11Z)) [Mitochondrial Outer Membrane] => PA(18:3(9Z,12Z,15Z)/20:1(11Z)) [Mitochondrial Inner Membrane]
5. PA(18:3(9Z,12Z,15Z)/20:1(11Z)) + Cytidine triphosphate => CDP-DG(18:3(9Z,12Z,15Z)/20:1(11Z)) + Pyrophosphate; catalysed by Phosphatidate cytidylyltransferase (CdsA-RA); EC 2.7.7.41
6. CDP-DG(18:3(9Z,12Z,15Z)/20:1(11Z)) + Glycerol 3-phosphate => PGP(18:3(9Z,12Z,15Z)/20:1(11Z)) + Cytidine monophosphate; catalysed by CDP-diacylglycerol--glycerol-3-phosphate 3-phosphatidyltransferase (PL D); EC 2.7.8.5
7. PGP(18:3(9Z,12Z,15Z)/20:1(11Z)) + Water => PG(18:3(9Z,12Z,15Z)/20:1(11Z)) + Phosphate; catalysed by Phosphatidylglycerophosphatase and protein-tyrosine phosphatase 1 (PTPMT1)
8. PG(18:3(9Z,12Z,15Z)/20:1(11Z)) + CDP-DG(20:4(5Z,8Z,11Z,14Z)/20:4(5Z,8Z,11Z,14Z)) => Cytidine monophosphate + CL(18:3(9Z,12Z,15Z)/20:1(11Z)/20:4(5Z,8Z,11Z,14Z)/20:4(5Z,8Z,11Z,14Z)); catalysed by Probable cardiolipin synthase (CMP-forming) (CLS)

Linked pathways
Glycolysis via Dihydroxyacetone phosphate

References
PMID 21676256, PMID 22409430, PMID 21985965, PMID 10731132, PMID 12537568, PMID 12537572